One subsystem of AGORA2 Collinsella sp 4 8 47FAA, a genome-scale metabolic model of Collinsella sp 4 8 47FAA, version 2.01: 6 reactions and 3 genes.

reaction | equation | compartment | EC | gene rule | PMID
fumarate reductase | Fumarate + Menaquinol 8 => Menaquinone 8 + Succinate | cytosol | 1.3.99.1 | - | -
fumarate reductase | 2-Demethylmenaquinol 8 + Fumarate => 2-Demethylmenaquinone 8 + Succinate | cytosol | 1.3.99.1 | - | -
fumarate reductase | Fumarate + Ubiquinol-8 => Ubiquinone-8 + Succinate | cytosol | 1.3.99.1 | - | -
isocitrate dehydrogenase NAD | Isocitrate + NAD+ <=> 2-Oxoglutarate + CO2 + NADH | cytosol | 1.1.1.41 | HMPREF9463_RS05695 | -
Oxaloacetate synthase, reversible | Citrate + CoA + H+ <=> Acetyl-CoA + H2O + Oxaloacetate | cytosol | 2.3.3.1, 2.3.3.3, 4.1.3.7 | HMPREF9463_RS04295 | -
phosphoenolpyruvate carboxykinase | ATP + Oxaloacetate => ADP + CO2 + Phosphoenolpyruvate | cytosol | 4.1.1.49 | HMPREF9463_RS03515 | -

Genes: HMPREF9463_RS05695, HMPREF9463_RS04295, HMPREF9463_RS03515

Subsystem: Citric acid cycle